EL (cumbof/muODE): formaldehyde assimilation II (assimilatory RuMP Cycle)
Organism: an organism or community that the file does not name
21 reactions and 1 gene.

reaction | equation | compartment | EC | gene rule | PMID
ATP:Sedoheptulose 7-phosphate 1-phosphotransferase | ATP + Sedoheptulose7-phosphate => H+ + ADP + Sedoheptulose 1,7-bisphosphate | cytosol | 2.7.1.11 | - | -
Sedoheptulose 1,7-bisphosphate D-glyceraldehyde-3-phosphate-lyase | Sedoheptulose 1,7-bisphosphate <=> Glycerone-phosphate + D-Erythrose4-phosphate | cytosol | 4.1.2.13 | - | -
D-fructose-1,6-bisphosphate D-glyceraldehyde-3-phosphate-lyase (glycerone-phosphate-forming) | D-fructose-1,6-bisphosphate <=> Glycerone-phosphate + Glyceraldehyde3-phosphate | cytosol | 4.1.2.13 | - | -
D-Fructose 1-phosphate D-glyceraldehyde-3-phosphate-lyase | D-fructose-1-phosphate <=> Glycerone-phosphate + D-Glyceraldehyde | cytosol | 4.1.2.13 | - | -
beta-D-fructose-1,6-bisphosphate D-glyceraldehyde-3-phosphate-lyase (glycerone-phosphate-forming) | 1,6-di-O-phosphonato-beta-D-fructofuranose <=> Glycerone-phosphate + Glyceraldehyde3-phosphate | cytosol | 4.1.2.13 | - | -
sedoheptulose-7-phosphate:D-glyceraldehyde-3-phosphate glyceronetransferase | Glyceraldehyde3-phosphate + Sedoheptulose7-phosphate <=> D-fructose-6-phosphate + D-Erythrose4-phosphate | cytosol | 2.2.1.2 | CP001726_1_1086 | -
ATP:D-fructose-6-phosphate 1-phosphotransferase | ATP + D-fructose-6-phosphate => H+ + ADP + D-fructose-1,6-bisphosphate | cytosol | 2.7.1.11 | - | -
CTP:D-fructose-6-phosphate 1-phosphotransferase | CTP + D-fructose-6-phosphate => H+ + CDP + D-fructose-1,6-bisphosphate | cytosol | 2.7.1.11 | - | -
UTP:D-fructose-6-phosphate 1-phosphotransferase | UTP + D-fructose-6-phosphate => H+ + UDP + D-fructose-1,6-bisphosphate | cytosol | 2.7.1.11 | - | -
ITP:D-fructose-6-phosphate 1-phosphotransferase | ITP + D-fructose-6-phosphate => H+ + IDP + D-fructose-1,6-bisphosphate | cytosol | 2.7.1.11 | - | -
CTP:Sedoheptulose 7-phosphate 1-phosphotransferase | CTP + Sedoheptulose7-phosphate => H+ + CDP + Sedoheptulose 1,7-bisphosphate | cytosol | 2.7.1.11 | - | -
UTP:Sedoheptulose 7-phosphate 1-phosphotransferase | UTP + Sedoheptulose7-phosphate => H+ + UDP + Sedoheptulose 1,7-bisphosphate | cytosol | 2.7.1.11 | - | -
ITP:Sedoheptulose 7-phosphate 1-phosphotransferase | ITP + Sedoheptulose7-phosphate => H+ + IDP + Sedoheptulose 1,7-bisphosphate | cytosol | 2.7.1.11 | - | -
ATP:D-tagatose-6-phosphate 1-phosphotransferase | ATP + D-Tagatose 6-phosphate => H+ + ADP + D-Tagatose 1,6-biphosphate | cytosol | 2.7.1.11 | - | -
CTP:D-Tagatose 6-phosphate 1-phosphotransferase | CTP + D-Tagatose 6-phosphate => H+ + CDP + D-Tagatose 1,6-biphosphate | cytosol | 2.7.1.11 | - | -
UTP:D-Tagatose 6-phosphate 1-phosphotransferase | UTP + D-Tagatose 6-phosphate => H+ + UDP + D-Tagatose 1,6-biphosphate | cytosol | 2.7.1.11 | - | -
ITP:D-Tagatose 6-phosphate 1-phosphotransferase | ITP + D-Tagatose 6-phosphate => H+ + IDP + D-Tagatose 1,6-biphosphate | cytosol | 2.7.1.11 | - | -
CTP:D-fructose-6-phosphate 1-phosphotransferase | CTP + 6-O-phosphonato-beta-D-fructofuranose => H+ + CDP + 1,6-di-O-phosphonato-beta-D-fructofuranose | cytosol | 2.7.1.11 | - | -
UTP:D-fructose-6-phosphate 1-phosphotransferase | UTP + 6-O-phosphonato-beta-D-fructofuranose => H+ + UDP + 1,6-di-O-phosphonato-beta-D-fructofuranose | cytosol | 2.7.1.11 | - | -
ITP:D-fructose-6-phosphate 1-phosphotransferase | ITP + 6-O-phosphonato-beta-D-fructofuranose => H+ + IDP + 1,6-di-O-phosphonato-beta-D-fructofuranose | cytosol | 2.7.1.11 | - | -
ATP:D-fructose-6-phosphate 1-phosphotransferase | ATP + 6-O-phosphonato-beta-D-fructofuranose => H+ + ADP + 1,6-di-O-phosphonato-beta-D-fructofuranose | cytosol | 2.7.1.11 | - | -